filtered-Reactions.tbl (DriesClose/Validation-PaRMMoSaHN): reductive glycine pathway of autotrophic CO2 fixation
Organism: an organism or community that the file does not name
7 reactions and 5 genes.

1. ATP:acetate phosphotransferase, EC 2.7.2.1
   ATP + Acetate ⇌ ADP + Acetylphosphate  (cytosol)
   Genes: BCPNCO_09000

2. Formate:tetrahydrofolate ligase (ADP-forming), EC 6.3.4.3
   ATP + Formate + Tetrahydrofolate → Phosphate + ADP + 10-Formyltetrahydrofolate  (cytosol)
   Genes: BCPNCO_16350

3. 5,10-Methenyltetrahydrofolate 5-hydrolase(decyclizing), EC 3.5.4.9
   H2O + 5-10-Methenyltetrahydrofolate ⇌ H+ + 10-Formyltetrahydrofolate  (cytosol)
   Genes: BCPNCO_10700

4. 5,10-methylenetetrahydrofolate:NADP+ oxidoreductase, EC 1.5.1.5
   NADP + 5-10-Methylenetetrahydrofolate ⇌ NADPH + 5-10-Methenyltetrahydrofolate  (cytosol)
   Genes: BCPNCO_10700

5. pyruvate ferredoxin oxidoreductase, EC 1.2.7.1, 1.2.7.2
   H+ + CO2 + Acetyl-CoA + 2 Reducedferredoxin ⇌ Pyruvate + CoA + 2 Oxidizedferredoxin  (cytosol)
   Genes: BCPNCO_11425 or BCPNCO_12770

6. PDH2, EC 1.2.7.1, 1.2.7.2
   2 H+ + Pyruvate + CoA + FMN → CO2 + Acetyl-CoA + FMNH2  (cytosol)
   Genes: BCPNCO_11425 or BCPNCO_12770

7. 2-oxobutanoate:ferredoxin 2-oxidoreductase (CoA-propionylating), EC 1.2.7.1, 1.2.7.2
   CoA + 2-Oxobutyrate + 2 Oxidizedferredoxin → H+ + CO2 + Propionyl-CoA + 2 Reducedferredoxin  (cytosol)
   Genes: BCPNCO_11425 or BCPNCO_12770